One subsystem of iECO111_1330 (pascalaldo/bigg_models_data), a genome-scale metabolic model of an organism or community that the file does not name: 290 reactions and 9 genes (part 2 of 2).
The model file names no subsystems; reactions are grouped by the subsystem or pathway that their identifiers have in BiGG, VMH, KEGG or MetaCyc, so a group may be only a fragment of its pathway.

143. hydrogen peroxide transport via diffusion (external)
   Hydrogen peroxide [extracellular space] <-> Hydrogen peroxide [periplasm]
   Genes: ECO111_0303 or ECO111_0997 or ECO111_1769 or ECO111_2952

144. H2O transport via diffusion (extracellular to periplasm)
   H2O [extracellular space] <-> H2O [periplasm]
   Genes: ECO111_1025 or ECO111_4695 or ECO111_2952 or ECO111_0303 or ECO111_1704 or ECO111_1769 or ECO111_0997 (can also be spontaneous)

145. h2s transport via diffusion (extracellular to periplasm)
   Hydrogen sulfide [extracellular space] <-> Hydrogen sulfide [periplasm]
   Genes: ECO111_0303 or ECO111_0997 or ECO111_1769 or ECO111_2952

146. hydrogen transport via diffusion (extracellular to periplasm)
   H2 [extracellular space] <-> H2 [periplasm]
   Genes: ECO111_0303 or ECO111_0997 or ECO111_1769 or ECO111_2952

147. 3-hydroxycinnamic acid transport via diffusion (extracellular to periplasm)
   3-hydroxycinnamic acid [extracellular space] <-> 3-hydroxycinnamic acid [periplasm]
   Genes: ECO111_0303 or ECO111_0997 or ECO111_1769 or ECO111_2952

148. mercury (Hg+2) transport via diffusion (extracellular to periplasm)
   Hg2+ [extracellular space] <-> Hg2+ [periplasm]
   Genes: ECO111_0303 or ECO111_0997 or ECO111_1769 or ECO111_2952

149. L-histidine transport via diffusion (extracellular to periplasm)
   L-Histidine [extracellular space] <-> L-Histidine [periplasm]
   Genes: ECO111_0303 or ECO111_0997 or ECO111_1769 or ECO111_2952

150. L-homoserine transport via diffusion (extracellular to periplasm)
   L-Homoserine [extracellular space] <-> L-Homoserine [periplasm]
   Genes: ECO111_0303 or ECO111_0997 or ECO111_1769 or ECO111_2952

151. 3-(3-hydroxyphenyl)propionate transport via diffusion (extracellular to periplasm)
   3-(3-hydroxy-phenyl)propionate [extracellular space] <-> 3-(3-hydroxy-phenyl)propionate [periplasm]
   Genes: ECO111_0997 or ECO111_1769 or ECO111_2952 or ECO111_0303

152. Hexanoate transport via diffusion (extracellular to periplasm)
   Hexanoate (n-C6:0) [extracellular space] <-> Hexanoate (n-C6:0) [periplasm]
   Genes: ECO111_2952 or ECO111_0303 or ECO111_0997 or ECO111_1769

153. Hypoxanthine transport via diffusion (extracellular to periplasm)
   Hypoxanthine [extracellular space] <-> Hypoxanthine [periplasm]
   Genes: ECO111_0303 or ECO111_0997 or ECO111_1769 or ECO111_2952

154. proton transport via diffusion (extracellular to periplasm)
   H+ [extracellular space] <-> H+ [periplasm]
   Genes: ECO111_0997 or ECO111_1769 or ECO111_2952 or ECO111_0303

155. L-idonate transport via diffusion (extracellular to periplasm)
   L-Idonate [extracellular space] <-> L-Idonate [periplasm]
   Genes: ECO111_0303 or ECO111_0997 or ECO111_1769 or ECO111_2952

156. L-isoleucine transport via diffusion (extracellular to periplasm)
   L-Isoleucine [extracellular space] <-> L-Isoleucine [periplasm]
   Genes: ECO111_0303 or ECO111_0997 or ECO111_1769 or ECO111_2952

157. IMP transport via diffusion (extracellular to periplasm)
   IMP [extracellular space] <-> IMP [periplasm]
   Genes: ECO111_0303 or ECO111_0997 or ECO111_1769 or ECO111_2952

158. Indole transport via diffusion (extracellular to periplasm)
   Indole [extracellular space] <-> Indole [periplasm]
   Genes: ECO111_0303 or ECO111_0997 or ECO111_1769 or ECO111_2952

159. inositol transport via diffusion (extracellular to periplasm)
   myo-Inositol [extracellular space] <-> myo-Inositol [periplasm]
   Genes: ECO111_0303 or ECO111_0997 or ECO111_1769 or ECO111_2952

160. isethionate transport via diffusion (extracellular to periplasm)
   Isethionic acid [extracellular space] <-> Isethionic acid [periplasm]
   Genes: ECO111_0303 or ECO111_0997 or ECO111_1769 or ECO111_2952

161. potassium transport via diffusion (extracellular to periplasm)
   potassium [extracellular space] <-> potassium [periplasm]
   Genes: ECO111_0303 or ECO111_0997 or ECO111_1769 or ECO111_2952

162. L-alanyl-D-glutamate transport via diffusion (extracellular to periplasm)
   L-alanine-D-glutamate [extracellular space] <-> L-alanine-D-glutamate [periplasm]
   Genes: ECO111_2952 or ECO111_1769 or ECO111_0303 or ECO111_0997

163. L-alanyl-L-glutamate transport via diffusion (extracellular to periplasm)
   L-alanine-L-glutamate [extracellular space] <-> L-alanine-L-glutamate [periplasm]
   Genes: ECO111_2952 or ECO111_1769 or ECO111_0303 or ECO111_0997

164. Lactose transport via diffusion (extracellular to periplasm)
   Lactose [extracellular space] <-> Lactose [periplasm]
   Genes: ECO111_0303 or ECO111_0997 or ECO111_1769 or ECO111_2952

165. L-leucine transport via diffusion (extracellular to periplasm)
   L-Leucine [extracellular space] <-> L-Leucine [periplasm]
   Genes: ECO111_0303 or ECO111_0997 or ECO111_1769 or ECO111_2952

166. lipoate transport via diffusion (extracellular to periplasm)
   Lipoate [extracellular space] <-> Lipoate [periplasm]
   Genes: ECO111_1769 or ECO111_2952 or ECO111_0997 or ECO111_0303

167. L-lysine transport via diffusion (extracellular to periplasm)
   L-Lysine [extracellular space] <-> L-Lysine [periplasm]
   Genes: ECO111_0303 or ECO111_0997 or ECO111_1769 or ECO111_2952

168. L-Lyxose transport via diffusion (extracellular to periplasm)
   L-Lyxose [extracellular space] <-> L-Lyxose [periplasm]
   Genes: ECO111_0303 or ECO111_0997 or ECO111_1769 or ECO111_2952

169. D-Malate transport via diffusion (extracellular to periplasm)
   D-Malate [extracellular space] <-> D-Malate [periplasm]
   Genes: ECO111_2952 or ECO111_1769 or ECO111_0303 or ECO111_0997

170. Malate transport via diffusion (extracellular to periplasm)
   L-Malate [extracellular space] <-> L-Malate [periplasm]
   Genes: ECO111_0303 or ECO111_0997 or ECO111_1769 or ECO111_2952

171. Mannose 6-phosphate transport via diffusion (extracellular to periplasm)
   D-Mannose 6-phosphate [extracellular space] <-> D-Mannose 6-phosphate [periplasm]
   Genes: ECO111_0303 or ECO111_0997 or ECO111_1769 or ECO111_2952

172. 2-O-alpha-mannosyl-D-glycerate transport via diffusion (extracellular to periplasm)
   2(alpha-D-Mannosyl)-D-glycerate [extracellular space] <-> 2(alpha-D-Mannosyl)-D-glycerate [periplasm]
   Genes: ECO111_0303 or ECO111_0997 or ECO111_1769 or ECO111_2952

173. D-mannose transport via diffusion (extracellular to periplasm)
   D-Mannose [extracellular space] <-> D-Mannose [periplasm]
   Genes: ECO111_0303 or ECO111_0997 or ECO111_1769 or ECO111_2952

174. melibiose transport via diffusion (extracellular to periplasm)
   Melibiose [extracellular space] <-> Melibiose [periplasm]
   Genes: ECO111_0303 or ECO111_0997 or ECO111_1769 or ECO111_2952

175. Methanol transport via diffusion (extracellular to periplasm)
   Methanol [extracellular space] <-> Methanol [periplasm]
   Genes: ECO111_1769 or ECO111_0997 or ECO111_2952 or ECO111_0303

176. D-methionine transport via diffusion (extracellular to periplasm)
   D-Methionine [extracellular space] <-> D-Methionine [periplasm]
   Genes: ECO111_0303 or ECO111_0997 or ECO111_1769 or ECO111_2952

177. L-methionine S-oxide diffusion (extracellular)
   L-Methionine Sulfoxide [extracellular space] <-> L-Methionine Sulfoxide [periplasm]
   Genes: ECO111_0303 or ECO111_0997 or ECO111_1769 or ECO111_2952

178. L-methionine R-oxide diffusion (extracellular)
   L-methionine-R-sulfoxide [extracellular space] <-> L-methionine-R-sulfoxide [periplasm]
   Genes: ECO111_0303 or ECO111_0997 or ECO111_1769 or ECO111_2952

179. L-methionine transport via diffusion (extracellular to periplasm)
   L-Methionine [extracellular space] <-> L-Methionine [periplasm]
   Genes: ECO111_0303 or ECO111_0997 or ECO111_1769 or ECO111_2952

180. magnesium (Mg+2) transport via diffusion (extracellular to periplasm)
   magnesium [extracellular space] <-> magnesium [periplasm]
   Genes: ECO111_0303 or ECO111_0997 or ECO111_1769 or ECO111_2952

181. Minocycline transport via diffusion (extracellular to periplasm)
   minocycline [extracellular space] <-> minocycline [periplasm]
   Genes: ECO111_1769 or ECO111_2952 or ECO111_0997 or ECO111_0303

182. S-methyl-L-methionine transport via diffusion (extracellular to periplasm)
   S-Methyl-L-methionine [extracellular space] <-> S-Methyl-L-methionine [periplasm]
   Genes: ECO111_0303 or ECO111_0997 or ECO111_1769 or ECO111_2952

183. mannitol transport via diffusion (extracellular to periplasm)
   D-Mannitol [extracellular space] <-> D-Mannitol [periplasm]
   Genes: ECO111_0303 or ECO111_0997 or ECO111_1769 or ECO111_2952

184. Manganese (Mn+2) transport via diffusion (extracellular to periplasm)
   Mn2+ [extracellular space] <-> Mn2+ [periplasm]
   Genes: ECO111_0303 or ECO111_0997 or ECO111_1769 or ECO111_2952

185. molybdate transport via diffusion (extracellular to periplasm)
   Molybdate [extracellular space] <-> Molybdate [periplasm]
   Genes: ECO111_0303 or ECO111_0997 or ECO111_1769 or ECO111_2952

186. methanesulfonate transport via diffusion (extracellular to periplasm)
   methanesulfonate [extracellular space] <-> methanesulfonate [periplasm]
   Genes: ECO111_0303 or ECO111_0997 or ECO111_1769 or ECO111_2952

187. nitrious oxide transport via diffusion (extracellular to periplasm)
   Nitrous oxide [extracellular space] <-> Nitrous oxide [periplasm]
   Genes: ECO111_0303 or ECO111_0997 or ECO111_1769 or ECO111_2952

188. Nicotinic acid transport via diffusion (extracellular to periplasm)
   Nicotinate [extracellular space] <-> Nicotinate [periplasm]
   Genes: ECO111_0303 or ECO111_0997 or ECO111_1769 or ECO111_2952

189. sodium transport via diffusion (extracellular to periplasm)
   Sodium [extracellular space] <-> Sodium [periplasm]
   Genes: ECO111_0303 or ECO111_0997 or ECO111_1769 or ECO111_2952

190. ammonia transport via diffusion (extracellular to periplasm)
   Ammonium [extracellular space] <-> Ammonium [periplasm]
   Genes: ECO111_0303 or ECO111_0997 or ECO111_1769 or ECO111_2952

191. nickel transport via diffusion (extracellular to periplasm)
   nickel [extracellular space] <-> nickel [periplasm]
   Genes: ECO111_0303 or ECO111_0997 or ECO111_1769 or ECO111_2952

192. NMN transport via diffusion (extracellular to periplasm)
   NMN [extracellular space] <-> NMN [periplasm]
   Genes: ECO111_0303 or ECO111_0997 or ECO111_1769 or ECO111_2952

193. nitrite transport via diffusion (extracellular to periplasm)
   Nitrite [extracellular space] <-> Nitrite [periplasm]
   Genes: ECO111_0303 or ECO111_0997 or ECO111_1769 or ECO111_2952

194. nitrate transport via diffusion (extracellular to periplasm)
   Nitrate [extracellular space] <-> Nitrate [periplasm]
   Genes: ECO111_1769 or ECO111_0303 or ECO111_0997 or ECO111_2952

195. nitric oxide transport via diffusion (extracellular to periplasm)
   Nitric oxide [extracellular space] <-> Nitric oxide [periplasm]
   Genes: ECO111_0303 or ECO111_0997 or ECO111_1769 or ECO111_2952

196. superoxide anion transport via diffusion (extracellular to periplasm)
   Superoxide anion [extracellular space] <-> Superoxide anion [periplasm]
   Genes: ECO111_1769 or ECO111_2952 or ECO111_0303 or ECO111_0997

197. oxygen transport via diffusion (extracellular to periplasm)
   O2 [extracellular space] <-> O2 [periplasm]
   Genes: ECO111_0303 or ECO111_0997 or ECO111_1769 or ECO111_2952

198. Octanoate transport via diffusion (extracellular to periplasm)
   octanoate (n-C8:0) [extracellular space] <-> octanoate (n-C8:0) [periplasm]
   Genes: ECO111_0303 or ECO111_0997 or ECO111_1769 or ECO111_2952

199. ornithine transport via diffusion (extracellular to periplasm)
   Ornithine [extracellular space] <-> Ornithine [periplasm]
   Genes: ECO111_0303 or ECO111_0997 or ECO111_1769 or ECO111_2952

200. Orotate transport via diffusion (extracellular to periplasm)
   Orotate [extracellular space] <-> Orotate [periplasm]
   Genes: ECO111_2952 or ECO111_1769 or ECO111_0997 or ECO111_0303

201. phenethylacetaldehyde transport via diffusion (extracellular to periplasm)
   Phenylacetaldehyde [extracellular space] <-> Phenylacetaldehyde [periplasm]
   Genes: ECO111_0303 or ECO111_0997 or ECO111_1769 or ECO111_2952

202. phenethylamine transport via diffusion (extracellular to periplasm)
   Phenethylamine [extracellular space] <-> Phenethylamine [periplasm]
   Genes: ECO111_0303 or ECO111_0997 or ECO111_1769 or ECO111_2952

203. L-phenylalanine transport via diffusion (extracellular to periplasm)
   L-Phenylalanine [extracellular space] <-> L-Phenylalanine [periplasm]
   Genes: ECO111_0303 or ECO111_0997 or ECO111_1769 or ECO111_2952

204. phosphate transport via diffusion (extracellular to periplasm)
   Phosphate [extracellular space] <-> Phosphate [periplasm]
   Genes: ECO111_0303 or ECO111_0997 or ECO111_1769 or ECO111_2952

205. Pantothenate transport via diffusion (extracellular to periplasm)
   (R)-Pantothenate [extracellular space] <-> (R)-Pantothenate [periplasm]
   Genes: ECO111_0303 or ECO111_0997 or ECO111_1769 or ECO111_2952

206. propanal transport via diffusion (extracellular to periplasm)
   Propanal [extracellular space] <-> Propanal [periplasm]
   Genes: ECO111_0303 or ECO111_0997 or ECO111_1769 or ECO111_2952

207. propionate transport via diffusion
   Propionate (n-C3:0) [extracellular space] <-> Propionate (n-C3:0) [periplasm]
   Genes: ECO111_1769 or ECO111_0997 or ECO111_2952 or ECO111_0303

208. 3-phenylpropionate transport via diffusion (extracellular to periplasm)
   Phenylpropanoate [extracellular space] <-> Phenylpropanoate [periplasm]
   Genes: ECO111_0303 or ECO111_0997 or ECO111_1769 or ECO111_2952

209. Phosphonate transport via diffusion (extracellular to periplasm)
   Phosphonate [extracellular space] <-> Phosphonate [periplasm]
   Genes: ECO111_0303 or ECO111_0997 or ECO111_1769 or ECO111_2952

210. L-Prolinylglycine transport via diffusion (extracellular to periplasm)
   L-Prolinylglycine [extracellular space] <-> L-Prolinylglycine [periplasm]
   Genes: ECO111_0303 or ECO111_0997 or ECO111_1769 or ECO111_2952

211. L-proline transport via diffusion (extracellular to periplasm)
   L-Proline [extracellular space] <-> L-Proline [periplasm]
   Genes: ECO111_1769 or ECO111_2952 or ECO111_0303 or ECO111_0997

212. psicoselysine transporter via diffusion (extracellular)
   psicoselysine [extracellular space] <-> psicoselysine [periplasm]
   Genes: ECO111_2952 or ECO111_1769 or ECO111_0303 or ECO111_0997

213. phospho-L-serine transport via diffusion (extracellular to periplasm)
   O-Phospho-L-serine [extracellular space] <-> O-Phospho-L-serine [periplasm]
   Genes: ECO111_0303 or ECO111_0997 or ECO111_1769 or ECO111_2952

214. putrescine transport via diffusion (extracellular to periplasm)
   Putrescine [extracellular space] <-> Putrescine [periplasm]
   Genes: ECO111_0303 or ECO111_0997 or ECO111_1769 or ECO111_2952

215. pyridoxamine transport via diffusion (extracellular)
   Pyridoxamine [extracellular space] <-> Pyridoxamine [periplasm]
   Genes: ECO111_2952 or ECO111_0997 or ECO111_1769 or ECO111_0303

216. pyridoxine transport via diffusion (extracellular)
   Pyridoxine [extracellular space] <-> Pyridoxine [periplasm]
   Genes: ECO111_2952 or ECO111_0997 or ECO111_1769 or ECO111_0303

217. pyridoxal transport via diffusion (extracellular)
   Pyridoxal [extracellular space] <-> Pyridoxal [periplasm]
   Genes: ECO111_2952 or ECO111_0997 or ECO111_1769 or ECO111_0303

218. pyruvate transport via diffusion (extracellular to periplasm)
   Pyruvate [extracellular space] <-> Pyruvate [periplasm]
   Genes: ECO111_0303 or ECO111_0997 or ECO111_1769 or ECO111_2952

219. Quinate transport via diffusion (extracellular to periplasm)
   Quinate [extracellular space] <-> Quinate [periplasm]
   Genes: ECO111_2952 or ECO111_1769 or ECO111_0303 or ECO111_0997

220. Ribose 5-phosphate transport via diffusion (extracellular to periplasm)
   alpha-D-Ribose 5-phosphate [extracellular space] <-> alpha-D-Ribose 5-phosphate [periplasm]
   Genes: ECO111_0303 or ECO111_0997 or ECO111_1769 or ECO111_2952

221. ribose transport via diffusion (extracellular to periplasm)
   D-Ribose [extracellular space] <-> D-Ribose [periplasm]
   Genes: ECO111_0303 or ECO111_0997 or ECO111_1769 or ECO111_2952

222. L-rhamnose transport via diffusion (extracellular to periplasm)
   L-Rhamnose [extracellular space] <-> L-Rhamnose [periplasm]
   Genes: ECO111_2952 or ECO111_0303 or ECO111_0997 or ECO111_1769

223. D-sorbitol transport via diffusion (extracellular to periplasm)
   D-Sorbitol [extracellular space] <-> D-Sorbitol [periplasm]
   Genes: ECO111_0303 or ECO111_0997 or ECO111_1769 or ECO111_2952

224. selenate transport via diffusion (extracellular to periplasm)
   Selenate [extracellular space] <-> Selenate [periplasm]
   Genes: ECO111_1769 or ECO111_0997 or ECO111_2952 or ECO111_0303

225. L-serine transport via diffusion (extracellular to periplasm)
   L-Serine [extracellular space] <-> L-Serine [periplasm]
   Genes: ECO111_0303 or ECO111_0997 or ECO111_1769 or ECO111_2952

226. shikimate transport via diffusion (extracellular to periplasm)
   Shikimate [extracellular space] <-> Shikimate [periplasm]
   Genes: ECO111_0303 or ECO111_0997 or ECO111_1769 or ECO111_2952

227. selenite transport via diffusion (extracellular to periplasm)
   selenite [extracellular space] <-> selenite [periplasm]
   Genes: ECO111_1769 or ECO111_0997 or ECO111_2952 or ECO111_0303

228. SO2 transport via diffusion (extracellular to periplasm)
   sulfur dioxide [extracellular space] <-> sulfur dioxide [periplasm]
   Genes: ECO111_0303 or ECO111_0997 or ECO111_1769 or ECO111_2952

229. sulfite transport via diffusion (extracellular to periplasm)
   Sulfite [extracellular space] <-> Sulfite [periplasm]
   Genes: ECO111_0303 or ECO111_0997 or ECO111_1769 or ECO111_2952

230. sulfate transport via diffusion (extracellular to periplasm)
   Sulfate [extracellular space] <-> Sulfate [periplasm]
   Genes: ECO111_0303 or ECO111_0997 or ECO111_1769 or ECO111_2952

231. spermidine transport via diffusion (extracellular to periplasm)
   Spermidine [extracellular space] <-> Spermidine [periplasm]
   Genes: ECO111_0303 or ECO111_0997 or ECO111_1769 or ECO111_2952

232. succinate transport via diffusion (extracellular to periplasm)
   Succinate [extracellular space] <-> Succinate [periplasm]
   Genes: ECO111_0303 or ECO111_0997 or ECO111_1769 or ECO111_2952

233. sucrose transport transport via diffusion (extracellular to periplasm)
   Sucrose [extracellular space] <-> Sucrose [periplasm]
   Genes: ECO111_0303 or ECO111_0997 or ECO111_1769 or ECO111_2952

234. sucrose transport via permease
   Sucrose [periplasm] -> Sucrose [cytosol]
   Genes: ECO111_3095

235. sulfoaceate transport via diffusion (extracellular to periplasm)
   sulfoacetate [extracellular space] <-> sulfoacetate [periplasm]
   Genes: ECO111_1769 or ECO111_2952 or ECO111_0303 or ECO111_0997

236. D-tartrate transport via diffusion (extracellular to periplasm)
   D-tartrate [extracellular space] <-> D-tartrate [periplasm]
   Genes: ECO111_1769 or ECO111_2952 or ECO111_0303 or ECO111_0997

237. Tartrate transport via diffusion (extracellular to periplasm)
   L-tartrate [extracellular space] <-> L-tartrate [periplasm]
   Genes: ECO111_0303 or ECO111_0997 or ECO111_1769 or ECO111_2952

238. taurine transport via diffusion (extracellular to periplasm)
   Taurine [extracellular space] <-> Taurine [periplasm]
   Genes: ECO111_0303 or ECO111_0997 or ECO111_1769 or ECO111_2952

239. Thiocyanate transport via diffusion (extracellular to periplasm)
   Thiocyanate [extracellular space] <-> Thiocyanate [periplasm]
   Genes: ECO111_0303 or ECO111_0997 or ECO111_1769 or ECO111_2952

240. thymidine transport via diffusion (extracellular to periplasm)
   Thymidine [extracellular space] <-> Thymidine [periplasm]
   Genes: ECO111_0303 or ECO111_0997 or ECO111_1769 or ECO111_2952

241. Thiamine transport via diffusion (extracellular to periplasm)
   Thiamin [extracellular space] <-> Thiamin [periplasm]
   Genes: ECO111_0303 or ECO111_0997 or ECO111_1769 or ECO111_2952

242. phospho-L-threonine transport via diffusion (extracellular to periplasm)
   L-Threonine O-3-phosphate [extracellular space] <-> L-Threonine O-3-phosphate [periplasm]
   Genes: ECO111_0303 or ECO111_0997 or ECO111_1769 or ECO111_2952

243. L-threonine transport via diffusion (extracellular to periplasm)
   L-Threonine [extracellular space] <-> L-Threonine [periplasm]
   Genes: ECO111_0303 or ECO111_0997 or ECO111_1769 or ECO111_2952

244. thymine transport via diffusion (extracellular to periplasm)
   Thymine [extracellular space] <-> Thymine [periplasm]
   Genes: ECO111_0997 or ECO111_1769 or ECO111_2952 or ECO111_0303

245. Trimethylamine N-oxide transport via diffusion (extracellular to periplasm)
   Trimethylamine N-oxide [extracellular space] <-> Trimethylamine N-oxide [periplasm]
   Genes: ECO111_0303 or ECO111_0997 or ECO111_1769 or ECO111_2952

246. Trimethylamine transport via diffusion (extracellular to periplasm)
   trimethylamine [extracellular space] <-> trimethylamine [periplasm]
   Genes: ECO111_0303 or ECO111_0997 or ECO111_1769 or ECO111_2952

247. trehalose transport via diffusion (extracellular to periplasm)
   Trehalose [extracellular space] <-> Trehalose [periplasm]
   Genes: ECO111_0303 or ECO111_0997 or ECO111_1769 or ECO111_2952

248. L-tryptophan transport via diffusion (extracellular to periplasm)
   L-Tryptophan [extracellular space] <-> L-Tryptophan [periplasm]
   Genes: ECO111_0303 or ECO111_0997 or ECO111_1769 or ECO111_2952

249. thiosulfate transport via diffusion (extracellular to periplasm)
   Thiosulfate [extracellular space] <-> Thiosulfate [periplasm]
   Genes: ECO111_0303 or ECO111_0997 or ECO111_1769 or ECO111_2952

250. Tetracycline transport via diffusion (extracellular to periplasm)
   tetracycline [extracellular space] <-> tetracycline [periplasm]
   Genes: ECO111_1769 or ECO111_2952 or ECO111_0997 or ECO111_0303

251. tungstate transport via diffusion (extracellular to periplasm)
   tungstate [extracellular space] <-> tungstate [periplasm]
   Genes: ECO111_2952 or ECO111_1769 or ECO111_0303 or ECO111_0997

252. tyramine transport via diffusion (extracellular to periplasm)
   Tyramine [extracellular space] <-> Tyramine [periplasm]
   Genes: ECO111_0303 or ECO111_0997 or ECO111_1769 or ECO111_2952

253. phopho-L-tyrosine transport via diffusion (extracellular to periplasm)
   Phosphotyrosine [extracellular space] <-> Phosphotyrosine [periplasm]
   Genes: ECO111_2952 or ECO111_0303 or ECO111_0997 or ECO111_1769

254. L-tyrosine transport via diffusion (extracellular to periplasm)
   L-Tyrosine [extracellular space] <-> L-Tyrosine [periplasm]
   Genes: ECO111_0303 or ECO111_0997 or ECO111_1769 or ECO111_2952

255. UDP-N-acetyl-D-glucosamine transport via diffusion (extracellular to periplasm)
   UDP-N-acetyl-D-glucosamine [extracellular space] <-> UDP-N-acetyl-D-glucosamine [periplasm]
   Genes: ECO111_0303 or ECO111_0997 or ECO111_1769 or ECO111_2952

256. UDP-N-acetyl-D-galactosamine transport via diffusion (extracellular to periplasm)
   UDP-N-acetyl-D-galactosamine [extracellular space] <-> UDP-N-acetyl-D-galactosamine [periplasm]
   Genes: ECO111_0303 or ECO111_0997 or ECO111_1769 or ECO111_2952

257. UDPgalactose transport via diffusion (extracellular to periplasm)
   UDPgalactose [extracellular space] <-> UDPgalactose [periplasm]
   Genes: ECO111_0303 or ECO111_0997 or ECO111_1769 or ECO111_2952

258. UDP-D-glucuronate transport via diffusion (extracellular to periplasm)
   UDP-D-glucuronate [extracellular space] <-> UDP-D-glucuronate [periplasm]
   Genes: ECO111_0303 or ECO111_0997 or ECO111_1769 or ECO111_2952

259. UDPglucose transport via diffusion (extracellular to periplasm)
   UDPglucose [extracellular space] <-> UDPglucose [periplasm]
   Genes: ECO111_0303 or ECO111_0997 or ECO111_1769 or ECO111_2952

260. UMP transport via diffusion (extracellular to periplasm)
   UMP [extracellular space] <-> UMP [periplasm]
   Genes: ECO111_0997 or ECO111_1769 or ECO111_2952 or ECO111_0303

261. uracil transport via diffusion (extracellular to periplasm)
   Uracil [extracellular space] <-> Uracil [periplasm]
   Genes: ECO111_0303 or ECO111_0997 or ECO111_1769 or ECO111_2952

262. Urea transport via diffusion (extracellular to periplasm)
   Urea [extracellular space] <-> Urea [periplasm]
   Genes: ECO111_0303 or ECO111_0997 or ECO111_1769 or ECO111_2952

263. L-valine transport via diffusion (extracellular to periplasm)
   L-Valine [extracellular space] <-> L-Valine [periplasm]
   Genes: ECO111_0303 or ECO111_0997 or ECO111_1769 or ECO111_2952

264. xanthine transport via diffusion (extracellular to periplasm)
   Xanthine [extracellular space] <-> Xanthine [periplasm]
   Genes: ECO111_0303 or ECO111_0997 or ECO111_1769 or ECO111_2952

265. XMP transport via diffusion (extracellular to periplasm)
   Xanthosine 5'-phosphate [extracellular space] <-> Xanthosine 5'-phosphate [periplasm]
   Genes: ECO111_0303 or ECO111_0997 or ECO111_1769 or ECO111_2952

266. xanthosine transport via diffusion (extracellular to periplasm)
   Xanthosine [extracellular space] <-> Xanthosine [periplasm]
   Genes: ECO111_0303 or ECO111_0997 or ECO111_1769 or ECO111_2952

267. L-xylulose transport via diffusion (extracellular to periplasm)
   L-Xylulose [extracellular space] <-> L-Xylulose [periplasm]
   Genes: ECO111_0303 or ECO111_0997 or ECO111_1769 or ECO111_2952

268. D-xylose transport via diffusion (extracellular to periplasm)
   D-Xylose [extracellular space] <-> D-Xylose [periplasm]
   Genes: ECO111_0303 or ECO111_0997 or ECO111_1769 or ECO111_2952

269. zinc (Zn+2) transport via diffusion (extracellular to periplasm)
   Zinc [extracellular space] <-> Zinc [periplasm]
   Genes: ECO111_0303 or ECO111_0997 or ECO111_1769 or ECO111_2952

270. 3 Phospho D glycerate transport via diffusion extracellular to periplasm
   3-Phospho-D-glycerate [extracellular space] <-> 3-Phospho-D-glycerate [periplasm]
   Genes: ECO111_0303 or ECO111_1769 or ECO111_2952

271. citrate transport via diffusion extracellular to periplasm
   Isocitrate [extracellular space] <-> Isocitrate [periplasm]
   Genes: ECO111_0303 or ECO111_1769 or ECO111_2952

272. L cystine transport via diffusion extracellular to periplasm
   L-Cystine [extracellular space] <-> L-Cystine [periplasm]
   Genes: ECO111_0303 or ECO111_1769 or ECO111_2952

273. D Tagatose transport via diffusion extracellular to periplasm
   D-Tagatose [extracellular space] <-> D-Tagatose [periplasm]
   Genes: ECO111_0303 or ECO111_1769 or ECO111_2952

274. Oxaloacetate transport via diffusion extracellular to periplasm, EC 5.3.2.2
   Oxaloacetate [extracellular space] <-> Oxaloacetate [periplasm]
   Genes: ECO111_1769 or ECO111_0303 or ECO111_2952

275. Tetrathionate transport via diffusion extracellular to periplasm
   Tetrathionate [extracellular space] <-> Tetrathionate [periplasm]
   Genes: ECO111_0303 or ECO111_1769 or ECO111_2952

276. Salmochelin SX via diffusion extracellular to periplasm
   Salmochelin-SX [extracellular space] <-> Salmochelin-SX [periplasm]
   Genes: ECO111_0303 or ECO111_1769 or ECO111_2952

277. cisaconitat transport via diffusion extracellular to periplasm
   cis-Aconitate [extracellular space] <-> cis-Aconitate [periplasm]
   Genes: ECO111_0303 or ECO111_1769 or ECO111_2952

278. Aminoimidazole riboside transport via diffusion extracellular to periplasm
   Aminoimidazole-riboside [extracellular space] <-> Aminoimidazole-riboside [periplasm]
   Genes: ECO111_0303 or ECO111_1769 or ECO111_2952

279. deoxyribose transport via diffusion extracellular to periplasm
   2-Deoxy-D-ribose [extracellular space] <-> 2-Deoxy-D-ribose [periplasm]
   Genes: ECO111_0303 or ECO111_1769 or ECO111_2952

280. AEP transport via diffusion extracellular to periplasm
   2-Aminoethylphosphonate [extracellular space] <-> 2-Aminoethylphosphonate [periplasm]
   Genes: ECO111_0303 or ECO111_1769 or ECO111_2952

281. D Glycerate 2 phosphate transport via diffusion extracellular to periplasm
   D-Glycerate-2-phosphate [extracellular space] <-> D-Glycerate-2-phosphate [periplasm]
   Genes: ECO111_0303 or ECO111_1769 or ECO111_2952

282. Formamide transport via diffusion extracellular to periplasm
   Formamide [extracellular space] <-> Formamide [periplasm]
   Genes: ECO111_0303 or ECO111_1769 or ECO111_2952

283. cellobiose transport transport via diffusion extracellular to periplasm
   cellobiose [extracellular space] <-> Cellobiose [periplasm]
   Genes: ECO111_0303 or ECO111_0997 or ECO111_1769 or ECO111_2952

284. cellobiose transport via permease
   Cellobiose [periplasm] -> Cellobiose [cytosol]
   Genes: ECO111_1931

285. raffinose transport transport via diffusion extracellular to periplasm
   Raffinose [extracellular space] <-> Raffinose [periplasm]
   Genes: ECO111_0303 or ECO111_0997 or ECO111_1769 or ECO111_2952

286. 3 hydroxyphenylacetic acid transport via diffusion extracellular to periplasm
   3 Hydroxyphenylacetic acid [extracellular space] <-> 3 Hydroxyphenylacetic acid [periplasm]
   Genes: ECO111_0303 or ECO111_0997 or ECO111_1769 or ECO111_2952

287. D Galactosamine transport transport via diffusion extracellular to periplasm
   D Galactosamine [extracellular space] <-> D Galactosamine [periplasm]
   Genes: ECO111_0303 or ECO111_0997 or ECO111_1769 or ECO111_2952

288. Salicin transport transport via diffusion extracellular to periplasm
   Salicin [extracellular space] <-> Salicin [periplasm]
   Genes: ECO111_0303 or ECO111_0997 or ECO111_1769 or ECO111_2952

289. Salicin transport via permease
   Salicin [periplasm] -> Salicin [cytosol]
   Genes: ECO111_1931

290. D-arabinose transport via diffusion (extracellular to periplasm)
   D-Arabinose [extracellular space] <-> D-Arabinose [periplasm]
   Genes: ECO111_0303 or ECO111_0997 or ECO111_1769 or ECO111_2952

Subsystem: Transport, Outer Membrane Porin